Valine, leucine and isoleucine biosynthesis - Corynebacterium glutamicum ATCC 13032 (Kyowa Hakko)
KEGG pathway cgl00290
Organism: Corynebacterium glutamicum ATCC 13032 (Kyowa Hakko) (Prokaryotes > Bacteria > Actinomycetota > Corynebacterium)
The steps and any description are KEGG's general ones. This genome's genes are matched to them by orthology.
Class: Metabolism > Amino acid metabolism

Valine/isoleucine biosynthesis, pyruvate => valine / 2-oxobutanoate => isoleucine (module M00019, complete in this genome)
1) Pyruvate => (S)-2-Acetolactate. (S)-2-Acetolactate + CO2 <=> 2 Pyruvate (R00226, EC 2.2.1.6). Catalysed by acetolactate synthase I/II/III large subunit: Cgl1271; acetolactate synthase I/III small subunit: Cgl1272.
2) (S)-2-Acetolactate <=> 3-Hydroxy-3-methyl-2-oxobutanoic acid (R05071, EC 1.1.1.86). Catalysed by ketol-acid reductoisomerase: Cgl1273.
3) 3-Hydroxy-3-methyl-2-oxobutanoic acid <=> (R)-2,3-Dihydroxy-3-methylbutanoate. (R)-2,3-Dihydroxy-3-methylbutanoate + NADP+ <=> 3-Hydroxy-3-methyl-2-oxobutanoic acid + NADPH + H+ (R04440, EC 1.1.1.86). Catalysed by ketol-acid reductoisomerase: Cgl1273.
- Alternative to steps 2-3: (S)-2-Acetolactate => (R)-2,3-Dihydroxy-3-methylbutanoate. (R)-2,3-Dihydroxy-3-methylbutanoate + NADP+ <=> (S)-2-Acetolactate + NADPH + H+ (R04439, EC 1.1.1.86). Catalysed by ketol-acid reductoisomerase: Cgl1273.
4) (R)-2,3-Dihydroxy-3-methylbutanoate => 3-Methyl-2-oxobutanoic acid. (R)-2,3-Dihydroxy-3-methylbutanoate <=> 3-Methyl-2-oxobutanoic acid + H2O (R04441, EC 4.2.1.9). Catalysed by dihydroxy-acid dehydratase: Cgl1268.
5) 3-Methyl-2-oxobutanoic acid => L-Valine. L-Valine + 2-Oxoglutarate <=> 3-Methyl-2-oxobutanoic acid + L-Glutamate (R01214, EC 2.6.1.42). Catalysed by branched-chain amino acid aminotransferase: Cgl2204.
6) New starting compound: 2-Oxobutanoate => (S)-2-Aceto-2-hydroxybutanoate. Pyruvate + 2-Oxobutanoate <=> (S)-2-Aceto-2-hydroxybutanoate + CO2 (R08648, EC 2.2.1.6). Catalysed by acetolactate synthase I/II/III large subunit: Cgl1271; acetolactate synthase I/III small subunit: Cgl1272.
7) (S)-2-Aceto-2-hydroxybutanoate <=> (R)-3-Hydroxy-3-methyl-2-oxopentanoate (R05069, EC 1.1.1.86). Catalysed by ketol-acid reductoisomerase: Cgl1273.
8) (R)-3-Hydroxy-3-methyl-2-oxopentanoate <=> (R)-2,3-Dihydroxy-3-methylpentanoate. (R)-2,3-Dihydroxy-3-methylpentanoate + NADP+ <=> (R)-3-Hydroxy-3-methyl-2-oxopentanoate + NADPH + H+ (R05068, EC 1.1.1.86). Catalysed by ketol-acid reductoisomerase: Cgl1273.
9) (R)-2,3-Dihydroxy-3-methylpentanoate => (S)-3-Methyl-2-oxopentanoic acid. (R)-2,3-Dihydroxy-3-methylpentanoate <=> (S)-3-Methyl-2-oxopentanoic acid + H2O (R05070, EC 4.2.1.9). Catalysed by dihydroxy-acid dehydratase: Cgl1268.
10) (S)-3-Methyl-2-oxopentanoic acid => L-Isoleucine. L-Isoleucine + 2-Oxoglutarate <=> (S)-3-Methyl-2-oxopentanoic acid + L-Glutamate (R02199, EC 2.6.1.42). Catalysed by branched-chain amino acid aminotransferase: Cgl2204.

Leucine biosynthesis, 2-oxoisovalerate => 2-oxoisocaproate (module M00432, complete in this genome)
1) 3-Methyl-2-oxobutanoic acid + Acetyl-CoA => alpha-Isopropylmalate. alpha-Isopropylmalate + CoA <=> Acetyl-CoA + 3-Methyl-2-oxobutanoic acid + H2O (R01213, EC 2.3.3.13). Catalysed by 2-isopropylmalate synthase: Cgl0248.
2) alpha-Isopropylmalate <=> (2R,3S)-3-Isopropylmalate. alpha-Isopropylmalate <=> 2-Isopropylmaleate + H2O (R03968, EC 4.2.1.33). Catalysed by 3-isopropylmalate/(R)-2-methylmalate dehydratase large subunit: Cgl1315; 3-isopropylmalate/(R)-2-methylmalate dehydratase small subunit: Cgl1316. Then: (2R,3S)-3-Isopropylmalate <=> 2-Isopropylmaleate + H2O (R04001, EC 4.2.1.33). Catalysed by 3-isopropylmalate/(R)-2-methylmalate dehydratase large subunit: Cgl1315; 3-isopropylmalate/(R)-2-methylmalate dehydratase small subunit: Cgl1316.
3) (2R,3S)-3-Isopropylmalate => 4-Methyl-2-oxopentanoate. (2R,3S)-3-Isopropylmalate + NAD+ <=> (2S)-2-Isopropyl-3-oxosuccinate + NADH + H+ (R04426, EC 1.1.1.85). Catalysed by 3-isopropylmalate dehydrogenase: Cgl1286. Then: 4-Methyl-2-oxopentanoate + CO2 <=> (2S)-2-Isopropyl-3-oxosuccinate (R01652). Non-enzymatic.

Isoleucine biosynthesis, pyruvate => 2-oxobutanoate (module M00535, partly present)
1) Pyruvate => (R)-2-Methylmalate. Reaction R07399. No gene is listed for this step.
2) (R)-2-Methylmalate => 2-Methylmaleate. (R)-2-Methylmalate <=> 2-Methylmaleate + H2O (R03896, EC 4.2.1.35). Catalysed by 3-isopropylmalate/(R)-2-methylmalate dehydratase large subunit: Cgl1315; 3-isopropylmalate/(R)-2-methylmalate dehydratase small subunit: Cgl1316.
3) 2-Methylmaleate => D-erythro-3-Methylmalate. 2-Methylmaleate + H2O <=> D-erythro-3-Methylmalate (R03898, EC 4.2.1.35). Catalysed by 3-isopropylmalate/(R)-2-methylmalate dehydratase large subunit: Cgl1315; 3-isopropylmalate/(R)-2-methylmalate dehydratase small subunit: Cgl1316.
4) D-erythro-3-Methylmalate => 2-Oxobutanoate. 2-Oxobutanoate + CO2 + NADH + H+ <=> D-erythro-3-Methylmalate + NAD+ (R00994, EC 1.1.1.85). Catalysed by 3-isopropylmalate dehydrogenase: Cgl1286.

Further reactions
- L-Threonine => 2-Oxobutanoate. L-Threonine <=> 2-Oxobutanoate + Ammonia (R00996, EC 4.3.1.19). Catalysed by threonine dehydratase: Cgl0978, Cgl2127.
- 3-Methyl-2-oxobutanoic acid <=> L-Valine. L-Valine + Pyruvate <=> 3-Methyl-2-oxobutanoic acid + L-Alanine (R01215, EC 2.6.1.66). Catalysed by alanine-synthesizing transaminase: Cgl2844.
- L-Leucine <=> 4-Methyl-2-oxopentanoate. L-Leucine + 2-Oxoglutarate <=> 4-Methyl-2-oxopentanoate + L-Glutamate (R01090, EC 2.6.1.42). Catalysed by branched-chain amino acid aminotransferase: Cgl2204.

Modules complete in this genome
- Valine/isoleucine biosynthesis, pyruvate => valine / 2-oxobutanoate => isoleucine (M00019)
- Isoleucine biosynthesis, threonine => 2-oxobutanoate => isoleucine (M00570)
- Leucine biosynthesis, 2-oxoisovalerate => 2-oxoisocaproate (M00432)
